One subsystem of 37915.26 (emmamglass/ProbioticsAndWomensHealth), a genome-scale metabolic model of Dietzia maris: 3 reactions and 6 genes.
The model file names no subsystems; reactions are grouped by the subsystem or pathway that their identifiers have in BiGG, VMH, KEGG or MetaCyc, so a group may be only a fragment of its pathway.
The model names genes by KEGG entries, such as dlu:A6035_11700. These are probably homologs, not this organism's own genes.

1. D-Glucuronolactone:NAD+ oxidoreductase, EC 1.2.1.3
   Glucurone + 2 H2O + NAD <=> D-Glucarate + NADH + 3 H+  (cytosol)
   Genes: dlu:A6035_11700 or dlu:A6035_05110 or cad:Curi_c27520 or sld:T261_0279 or diz:CT688_14905

2. L-Gulono-1,4-Lactone:Oxygen 2-Oxidoreductase, EC 1.1.3.8
   L-Gulonolactone + O2 => L-xylo-Hexulonolactone + H2O2  (cytosol)
   Genes: riv:Riv7116_6302

3. rxn00449, EC 1.1.3.8
   L-Ascorbate + H+ <=> L-xylo-Hexulonolactone  (cytosol)
   Genes: riv:Riv7116_6302

Genes: dlu:A6035_11700, dlu:A6035_05110, cad:Curi_c27520, sld:T261_0279, diz:CT688_14905, riv:Riv7116_6302

Subsystem: Ascorbate and aldarate metabolism